Purine synthesis in Pseudomonas putida NBRC 14164
Subsystem of AGORA2 Pseudomonas putida NBRC 14164, a genome-scale metabolic model of Pseudomonas putida NBRC 14164, version 2.01. It holds 12 reactions and 11 genes.
Reactions are grouped by the subsystem they have in other AGORA2 strains.

- N6-(1,2-Dicarboxyethyl)-AMP ⇌ AMP + Fumarate in the cytoplasm. adenylsuccinate lyase (EC 4.3.2.2), encoded by purB [PP4_RS08835]. Rhea 16856; KEGG R01083; MetaNetX MNXR95493.
- (S)-2-[5-Amino-1-(5-phospho-D-ribosyl)imidazole-4-carboxamido]succinate ⇌ 5-Amino-1-(5-Phospho-D-ribosyl)imidazole-4-carboxamide + Fumarate in the cytoplasm. adenylosuccinate lyase (EC 4.3.2.2), encoded by purB [PP4_RS08835]. MetaNetX MNXR95494.
- 10-Formyltetrahydrofolate + 5-Amino-1-(5-Phospho-D-ribosyl)imidazole-4-carboxamide ⇌ 5-Formamido-1-(5-phospho-D-ribosyl)imidazole-4-carboxamide + 5,6,7,8-Tetrahydrofolate in the cytoplasm. Phosphoribosylaminoimidazolecarboxamide Formyltransferase (EC 2.1.2.3), encoded by purH [PP4_RS24645] and purH [PP4_RS24645]. Rhea 22195; KEGG R04560; MetaNetX MNXR95639.
- Water + IMP ⇌ 5-Formamido-1-(5-phospho-D-ribosyl)imidazole-4-carboxamide in the cytoplasm. IMP Cyclohydrolase (EC 2.1.2.3, 3.5.4.10), encoded by purH [PP4_RS24645] and purH [PP4_RS24645]. Rhea 18448; KEGG R01127; MetaNetX MNXR100783.
- L-glutamine + Water + 5-Phospho-alpha-D-ribose 1-diphosphate → L-glutamate + Diphosphate + 5-Phospho-beta-D-ribosylamine in the cytoplasm. Glutamine Phosphoribosyldiphosphate Amidotransferase (EC 2.4.2.14), encoded by purF [PP4_RS19280]. Rhea 14908; KEGG R01072; MetaNetX MNXR100287.
- ATP + Glycine + 5-Phospho-beta-D-ribosylamine → ADP + N1-(5-Phospho-D-ribosyl)glycinamide + proton + hydrogenphosphate in the cytoplasm. phosphoribosylglycinamide synthetase (EC 6.3.4.13), encoded by purD [PP4_RS24650]. MetaNetX MNXR69784.
- 10-Formyltetrahydrofolate + N1-(5-Phospho-D-ribosyl)glycinamide → N2-Formyl-N1-(5-phospho-D-ribosyl)glycinamide + proton + 5,6,7,8-Tetrahydrofolate in the cytoplasm. phosphoribosylglycinamide formyltransferase, irreversible (EC 2.1.2.2), encoded by purN [PP4_RS20705]. MetaNetX MNXR2551.
- ATP + N2-Formyl-N1-(5-phospho-D-ribosyl)glycinamide + L-glutamine + Water → ADP + 2-(Formamido)-N1-(5-phospho-D-ribosyl)acetamidine + L-glutamate + proton + hydrogenphosphate in the cytoplasm. Phosphoribosylformylglycinamidine Synthase (EC 6.3.5.3), encoded by purL [PP4_RS21550] and purL [PP4_RS21550] and unknown gene. MetaNetX MNXR103165.
- ATP + 2-(Formamido)-N1-(5-phospho-D-ribosyl)acetamidine → ADP + 5-amino-1-(5-phospho-D-ribosyl)imidazole + 2 proton + hydrogenphosphate in the cytoplasm. phosphoribosylaminoimidazole synthase (EC 6.3.3.1), encoded by purM [PP4_RS20700]. MetaNetX MNXR103157.
- 5-amino-1-(5-phospho-D-ribosyl)imidazole + ATP + Bicarbonate → 5-amino-1-(5-phospho-D-ribosyl)imidazole-4-carboxylate + ADP + proton + hydrogenphosphate in the cytoplasm. Phosphoribosylaminoimidazole carboxylase (EC 4.1.1.21), encoded by PP4_RS27180 and purE [PP4_RS27185]. MetaNetX MNXR79878.
- 5-amino-1-(5-phospho-D-ribosyl)imidazole-4-carboxylate + L-aspartate + ATP → (S)-2-[5-Amino-1-(5-phospho-D-ribosyl)imidazole-4-carboxamido]succinate + ADP + proton + hydrogenphosphate in the cytoplasm. phosphoribosylaminoimidazolesuccinocarboxamide synthase (EC 6.3.2.6), encoded by purC [PP4_RS06025]. MetaNetX MNXR103158.
- ATP + Formate + N1-(5-Phospho-D-ribosyl)glycinamide → ADP + N2-Formyl-N1-(5-phospho-D-ribosyl)glycinamide + proton + hydrogenphosphate in the cytoplasm. GAR transformylase-T (EC 2.1.2.-), encoded by purT [PP4_RS21425]. MetaNetX MNXR2552.

Genes: purB, purH, PP4_RS27180, purE, purN, purT, purF, purD, purM, purC, purL